Lachnobacterium_bovis_C6A12_[LacbovC6A12_FD]-draft (thh32/MiMiC2): TCA cycle III (animals)
Organism: Lachnobacterium bovis C6A12
9 reactions and 2 genes.

- Citrate ⇌ Isocitrate in the cytosol. citrate hydroxymutase (EC 4.2.1.3, 4.2.1.4), encoded by scaffold00009_9708_11861.
- NAD + Isocitrate → CO2 + NADH + 2-Oxoglutarate in the cytosol. Isocitrate:NAD+ oxidoreductase (decarboxylating) (EC 1.1.1.286, 1.1.1.41), encoded by scaffold00006_70663_71670.
- Isocitrate ⇌ H2O + cis-Aconitate in the cytosol. isocitrate hydro-lyase (cis-aconitate-forming) (EC 4.2.1.3, 4.2.1.4), encoded by scaffold00009_9708_11861.
- Citrate ⇌ H2O + cis-Aconitate in the cytosol. citrate hydro-lyase (cis-aconitate-forming) (EC 4.2.1.3, 4.2.1.4), encoded by scaffold00009_9708_11861.
- D-threo-Isocitric acid ⇌ H2O + cis-Aconitate in the cytosol. isocitrate hydro-lyase (cis-aconitate-forming) (EC 4.2.1.3, 4.2.1.4), encoded by scaffold00009_9708_11861.
- D-erythro-Isocitric acid ⇌ H2O + cis-Aconitate in the cytosol. isocitrate hydro-lyase (cis-aconitate-forming) (EC 4.2.1.3, 4.2.1.4), encoded by scaffold00009_9708_11861.
- Citrate ⇌ D-threo-Isocitric acid in the cytosol. citrate hydroxymutase (EC 4.2.1.3, 4.2.1.4), encoded by scaffold00009_9708_11861.
- NAD + D-threo-Isocitric acid → CO2 + NADH + 2-Oxoglutarate in the cytosol. isocitrate dehydrogenase (NAD+) (EC 1.1.1.286, 1.1.1.41), encoded by scaffold00006_70663_71670.
- Citrate ⇌ D-erythro-Isocitric acid in the cytosol. citrate hydroxymutase (EC 4.2.1.3, 4.2.1.4), encoded by scaffold00009_9708_11861.